Dipeptidases in Saccharomyces cerevisiae S288C
Subsystem of The Consensus Genome-Scale Metabolic Model of Yeast (hongzhonglu/digital_cell_course), a genome-scale metabolic model of Saccharomyces cerevisiae S288C. It holds 10 reactions and 2 genes.

1. Methionine aminopeptidase 2 (MAP 2) (MetAP 2) (EC 3.4.11.18) (Peptidase M)
   H2O + Met-Ala <=> L-methionine + L-alanine  (vacuole)
   Genes: MAP2 [YBL091C] or MAP1 [YLR244C]
   Note: added after new annotation (PR #142)

2. dipeptidase, EC 3.4.13.18
   H2O + Gly-Met => L-methionine + L-glycine  (vacuole)
   Note: added after the Biolog update (PR #149); rhea:37323;Gly-Met_N Source

3. dipeptidase, EC 3.4.13.18
   H2O + Ala-Asp => L-aspartate + L-alanine  (vacuole)
   Note: added after the Biolog update (PR #149); rhea:37267;Ala-Asp_N Source

4. L-alanyl-gamma-L-glutamate peptidase, EC 3.4.13.18
   H2O + Ala-Glu => L-glutamate + L-alanine  (vacuole)
   Note: added after the Biolog update (PR #149); rhea:29335;Ala-Glu_N Source

5. cytosol nonspecific dipeptidase, EC 3.4.13.18
   H2O + Ala-Gln => L-glutamine + L-alanine  (vacuole)
   Note: added after the Biolog update (PR #149); rhea:37275;Ala-Gln_N Source

6. Cytosol non-specific dipeptidase, EC 3.4.13.18
   H2O + Ala-His => L-histidine + L-alanine  (vacuole)
   Note: added after the Biolog update (PR #149); rhea:37283;Ala-His_N Source

7. Cytosol non-specific dipeptidase, EC 3.4.13.18
   H2O + Ala-Thr => L-alanine + L-threonine  (vacuole)
   Note: added after the Biolog update (PR #149); rhea:37299;Ala-Thr_N Source

8. Cytosol non-specific dipeptidase, EC 3.4.13.18
   H2O + Gly-Asn => L-asparagine + L-glycine  (vacuole)
   Note: added after the Biolog update (PR #149); rhea:37307;Gly-Asn_N Source

9. Cytosol non-specific dipeptidase, EC 3.4.13.18
   H2O + Gly-Gln => L-glutamine + L-glycine  (vacuole)
   Note: added after the Biolog update (PR #149); rhea:37315;Gly-Gln_N Source

10. cytosol nonspecific dipeptidase, EC 3.4.13.18
   H2O + Gly-Glu => L-glutamate + L-glycine  (vacuole)
   Note: added after the Biolog update (PR #149); rhea:36463;Gly-Glu_N Source

Genes: MAP2, MAP1